SRR9222073.asm1 (Gibbons-Lab/2021_microbiome_course_data): Alternate Carbon and Nitrogen source, Amines and Polyamines Metabolism
Organism: an organism or community that the file does not name
6 reactions and 2 genes.
The model file names no subsystems; reactions are grouped by the subsystem or pathway that their identifiers have in BiGG, VMH, KEGG or MetaCyc, so a group may be only a fragment of its pathway.

1. CHOLINE-SULFATASE-RXN, EC 3.1.6.6
   Choline sulfate + H2O → Choline + H+ + Sulfate  (cytosol)
   Genes: k79_56_8
   Rhea 20820, 20821; KEGG R01028; MetaNetX MNXR96704

2. Creatinase
   Creatine cytosol + H2O → Sarcosine + Urea  (cytosol)
   Genes: k79_56_37

3. Carnitine 3 dehydrogenase
   L-Carnitine + Nicotinamide adenine dinucleotide → 3 dehydrocarnitine + H+ + Nicotinamide adenine dinucleotide - reduced  (cytosol)

4. 3 oxoacid CoA transferase  Succinyl CoA dehydrocarnitine
   3 dehydrocarnitine + Succinyl-CoA → 3 dehydrocarnitine coenzyme A + Succinate  (cytosol)

5. Glycine betaine CoA C acetyltransferase
   Coenzyme A + 3 dehydrocarnitine coenzyme A ⇌ Acetyl-CoA + Glycine betaine coenzyme A  (cytosol)

6. Glycine betaine CoA thioesterase
   Glycine betaine coenzyme A + H2O → Coenzyme A + Glycine betaine + H+  (cytosol)